# Glycolysis / Gluconeogenesis - Staphylococcus aureus subsp. aureus HO 5096 0412 (MRSA)
KEGG pathway sux00010
Organism: Staphylococcus aureus subsp. aureus HO 5096 0412 (MRSA) (Prokaryotes > Bacteria > Bacilli > Staphylococcus)
Projected from a reference pathway through KEGG orthologs, so not all of it need apply to this organism.
Class: Metabolism > Carbohydrate metabolism

Glycolysis (Embden-Meyerhof pathway), glucose => pyruvate (module M00001, complete in this genome)
(1) alpha-D-Glucose => alpha-D-Glucose 6-phosphate. ATP + alpha-D-Glucose <=> ADP + alpha-D-Glucose 6-phosphate (R01786, EC 2.7.1.2). Catalysed by glucokinase: glkA (SAEMRSA15_14670).
(2) alpha-D-Glucose 6-phosphate <=> D-Fructose 6-phosphate (R13199, EC 5.3.1.9). Catalysed by glucose-6-phosphate isomerase: SAEMRSA15_07920.
(3) D-Fructose 6-phosphate => D-Fructose 1,6-bisphosphate. ATP + D-Fructose 6-phosphate <=> ADP + D-Fructose 1,6-bisphosphate (R00756, EC 2.7.1.11). Catalysed by 6-phosphofructokinase 1: pfkA (SAEMRSA15_16080).
(4) D-Fructose 1,6-bisphosphate <=> Glycerone phosphate + D-Glyceraldehyde 3-phosphate (R01068, EC 4.1.2.13). Catalysed by fructose-bisphosphate aldolase, class I: fda (SAEMRSA15_25100); fructose-bisphosphate aldolase, class II: SAEMRSA15_20330.
(5) Glycerone phosphate <=> D-Glyceraldehyde 3-phosphate. D-Glyceraldehyde 3-phosphate <=> Glycerone phosphate (R01015, EC 5.3.1.1). Catalysed by triosephosphate isomerase (TIM): tpiA (SAEMRSA15_07010).
(6) D-Glyceraldehyde 3-phosphate <=> 3-Phospho-D-glyceroyl phosphate. D-Glyceraldehyde 3-phosphate + Orthophosphate + NAD+ <=> 3-Phospho-D-glyceroyl phosphate + NADH + H+ (R01061, EC 1.2.1.12, 1.2.1.59). Catalysed by glyceraldehyde 3-phosphate dehydrogenase (phosphorylating): gap1 (SAEMRSA15_06990); glyceraldehyde-3-phosphate dehydrogenase (NAD(P)+) (phosphorylating): gap2 (SAEMRSA15_15970). Alternatively: D-Glyceraldehyde 3-phosphate + Orthophosphate + NADP+ <=> 3-Phospho-D-glyceroyl phosphate + NADPH + H+ (R01063, EC 1.2.1.59). Catalysed by glyceraldehyde-3-phosphate dehydrogenase (NAD(P)+) (phosphorylating): gap2.
(7) 3-Phospho-D-glyceroyl phosphate <=> 3-Phospho-D-glycerate. ATP + 3-Phospho-D-glycerate <=> ADP + 3-Phospho-D-glyceroyl phosphate (R01512, EC 2.7.2.3). Catalysed by phosphoglycerate kinase: pgk (SAEMRSA15_07000).
(8) 3-Phospho-D-glycerate <=> 2-Phospho-D-glycerate. 2-Phospho-D-glycerate <=> 3-Phospho-D-glycerate (R01518, EC 5.4.2.11, 5.4.2.12). Catalysed by 2,3-bisphosphoglycerate-dependent phosphoglycerate mutase: SAEMRSA15_03290, SAEMRSA15_23150; 2,3-bisphosphoglycerate-independent phosphoglycerate mutase: pgm (SAEMRSA15_07020).
(9) 2-Phospho-D-glycerate <=> Phosphoenolpyruvate. 2-Phospho-D-glycerate <=> Phosphoenolpyruvate + H2O (R00658, EC 4.2.1.11). Catalysed by enolase 1/2/3: eno (SAEMRSA15_07030).
(10) Phosphoenolpyruvate => Pyruvate. ATP + Pyruvate <=> ADP + Phosphoenolpyruvate (R00200, EC 2.7.1.40). Catalysed by pyruvate kinase: pyk (SAEMRSA15_16070).

Gluconeogenesis, oxaloacetate => fructose-6P (module M00003, complete in this genome)
(1) Oxaloacetate => Phosphoenolpyruvate. ATP + Oxaloacetate <=> ADP + Phosphoenolpyruvate + CO2 (R00341, EC 4.1.1.49). Catalysed by phosphoenolpyruvate carboxykinase (ATP): pckA (SAEMRSA15_16990).
(2) Phosphoenolpyruvate <=> 2-Phospho-D-glycerate. Reaction R00658 (eno), as in step 9 of module M00001.
(3) 2-Phospho-D-glycerate <=> 3-Phospho-D-glycerate. Reaction R01518 (SAEMRSA15_03290, SAEMRSA15_23150, pgm), as in step 8 of module M00001.
(4) 3-Phospho-D-glycerate <=> 3-Phospho-D-glyceroyl phosphate. Reaction R01512 (pgk), as in step 7 of module M00001.
(5) 3-Phospho-D-glyceroyl phosphate <=> D-Glyceraldehyde 3-phosphate. Reaction R01061 (gap1, gap2), as in step 6 of module M00001. Alternatively: Reaction R01063 (gap2), as in step 6 of module M00001.
(6) D-Glyceraldehyde 3-phosphate <=> Glycerone phosphate. Reaction R01015 (tpiA), as in step 5 of module M00001.
(7) Glycerone phosphate + D-Glyceraldehyde 3-phosphate <=> D-Fructose 1,6-bisphosphate. Reaction R01068 (fda, SAEMRSA15_20330), as in step 4 of module M00001.
(8) D-Fructose 1,6-bisphosphate => D-Fructose 6-phosphate. D-Fructose 1,6-bisphosphate + H2O <=> D-Fructose 6-phosphate + Orthophosphate (R00762, EC 3.1.3.11). Catalysed by fructose-1,6-bisphosphatase III: SAEMRSA15_24140.

Pyruvate oxidation, pyruvate => acetyl-CoA (module M00307, complete in this genome)
(1) Pyruvate + Thiamin diphosphate => 2-(alpha-Hydroxyethyl)thiamine diphosphate. Pyruvate + Thiamin diphosphate <=> 2-(alpha-Hydroxyethyl)thiamine diphosphate + CO2 (R00014, EC 1.2.4.1). Catalysed by pyruvate dehydrogenase E1 component subunit alpha: pdhA (SAEMRSA15_09230); pyruvate dehydrogenase E1 component subunit beta: pdhB (SAEMRSA15_09240).
(2) 2-(alpha-Hydroxyethyl)thiamine diphosphate + Enzyme N6-(lipoyl)lysine <=> [Dihydrolipoyllysine-residue acetyltransferase] S-acetyldihydrolipoyllysine + Thiamin diphosphate (R03270, EC 1.2.4.1). Catalysed by pyruvate dehydrogenase E1 component subunit alpha: pdhA; pyruvate dehydrogenase E1 component subunit beta: pdhB.
(3) [Dihydrolipoyllysine-residue acetyltransferase] S-acetyldihydrolipoyllysine <=> Acetyl-CoA + Enzyme N6-(dihydrolipoyl)lysine. Acetyl-CoA + Enzyme N6-(dihydrolipoyl)lysine <=> CoA + [Dihydrolipoyllysine-residue acetyltransferase] S-acetyldihydrolipoyllysine (R02569, EC 2.3.1.12). Catalysed by pyruvate dehydrogenase E2 component (dihydrolipoyllysine-residue acetyltransferase): pdhC (SAEMRSA15_09250).
Alternative to steps 1-3: Pyruvate => Acetyl-CoA. Pyruvate + CoA + NAD+ <=> Acetyl-CoA + CO2 + NADH + H+ (R00209, EC 1.2.1.104). Catalysed by pyruvate dehydrogenase E1 component subunit alpha: pdhA; pyruvate dehydrogenase E1 component subunit beta: pdhB; dihydrolipoyl dehydrogenase: pdhD (SAEMRSA15_09260), bfmBC (SAEMRSA15_14390); pyruvate dehydrogenase E2 component (dihydrolipoyllysine-residue acetyltransferase): pdhC. Alternatively: 2 Reduced ferredoxin + Acetyl-CoA + CO2 + 2 H+ <=> 2 Oxidized ferredoxin + Pyruvate + CoA (R01196, EC 1.2.7.11). Catalysed by 2-oxoglutarate/2-oxoacid ferredoxin oxidoreductase subunit alpha: SAEMRSA15_11240; 2-oxoglutarate/2-oxoacid ferredoxin oxidoreductase subunit beta: SAEMRSA15_11250.
(4) Enzyme N6-(dihydrolipoyl)lysine <=> Enzyme N6-(lipoyl)lysine. Enzyme N6-(dihydrolipoyl)lysine + NAD+ <=> Enzyme N6-(lipoyl)lysine + NADH + H+ (R07618, EC 1.8.1.4). Catalysed by dihydrolipoyl dehydrogenase: pdhD, bfmBC.

Further reactions
alpha-D-Glucose <=> beta-D-Glucose (R01602, EC 5.1.3.3). Catalysed by aldose 1-epimerase: SAEMRSA15_22350.
beta-D-Glucose => beta-D-Glucose 6-phosphate. ATP + beta-D-Glucose <=> ADP + beta-D-Glucose 6-phosphate (R01600, EC 2.7.1.2). Catalysed by glucokinase: glkA.
alpha-D-Glucose 6-phosphate <=> beta-D-Glucose 6-phosphate (R02739, EC 5.3.1.9). Catalysed by glucose-6-phosphate isomerase: SAEMRSA15_07920.
alpha-D-Glucose 6-phosphate <=> beta-D-Fructose 6-phosphate (R02740, EC 5.3.1.9). Catalysed by glucose-6-phosphate isomerase: SAEMRSA15_07920.
Acetate => Acetyl-CoA. ATP + Acetate + CoA <=> AMP + Diphosphate + Acetyl-CoA (R00235, EC 6.2.1.1). Catalysed by acetyl-CoA synthetase: SAEMRSA15_25130.
Acetaldehyde <=> Acetate. Acetaldehyde + NAD+ + H2O <=> Acetate + NADH + H+ (R00710, EC 1.2.1.3). Catalysed by aldehyde dehydrogenase (NAD+): SAEMRSA15_01330, SAEMRSA15_20300.
(S)-Lactate <=> Pyruvate. (S)-Lactate + NAD+ <=> Pyruvate + NADH + H+ (R00703, EC 1.1.1.27). Catalysed by L-lactate dehydrogenase: ldh1 (SAEMRSA15_02000), ldh2 (SAEMRSA15_25060).
Ethanol <=> Acetaldehyde. Ethanol + NAD+ <=> Acetaldehyde + NADH + H+ (R00754, EC 1.1.1.1). Catalysed by acetaldehyde dehydrogenase / alcohol dehydrogenase: adhE (SAEMRSA15_01130); alcohol dehydrogenase, propanol-preferring: adhA (SAEMRSA15_05330).
D-Glucose 1-phosphate <=> alpha-D-Glucose 6-phosphate (R00959, EC 5.4.2.2). Catalysed by phosphoglucomutase: SAEMRSA15_23900.
D-Glucose => alpha-D-Glucose 6-phosphate. Protein N(pi)-phospho-L-histidine + D-Glucose <=> Protein histidine + alpha-D-Glucose 6-phosphate (R02738, EC 2.7.1.199). Catalysed by sugar PTS system EIIA component: SAEMRSA15_12850; maltose/glucose PTS system EIICB component: SAEMRSA15_02010; glucose PTS system EIICBA or EIICB component: glcA (SAEMRSA15_01540), glcB (SAEMRSA15_24410).
Salicin => Salicin 6-phosphate. Protein N(pi)-phospho-L-histidine + Salicin <=> Protein histidine + Salicin 6-phosphate (R04394, EC 2.7.1.-). Catalysed by sugar PTS system EIIA component: SAEMRSA15_12850.
Salicin 6-phosphate => beta-D-Glucose 6-phosphate. Salicin 6-phosphate + H2O <=> Salicyl alcohol + beta-D-Glucose 6-phosphate (R05134, EC 3.2.1.86). Catalysed by 6-phospho-beta-glucosidase: bglA (SAEMRSA15_02260).
Arbutin => Arbutin 6-phosphate. Protein N(pi)-phospho-L-histidine + Arbutin <=> Protein histidine + Arbutin 6-phosphate (R05132, EC 2.7.1.-). Catalysed by sugar PTS system EIIA component: SAEMRSA15_12850.
Arbutin 6-phosphate => beta-D-Glucose 6-phosphate. Arbutin 6-phosphate + H2O <=> Hydroquinone + beta-D-Glucose 6-phosphate (R05133, EC 3.2.1.86). Catalysed by 6-phospho-beta-glucosidase: bglA.

Other genes on the map
acsA (SAEMRSA15_16410): acetyl-coenzyme

Modules complete in this genome
Glycolysis, core module involving three-carbon compounds (M00002)
Gluconeogenesis, oxaloacetate => fructose-6P (M00003)
Glycolysis (Embden-Meyerhof pathway), glucose => pyruvate (M00001)
Pyruvate oxidation, pyruvate => acetyl-CoA (M00307)
